A KEGG organism pathway
Organism: Shewanella sp. JNE2 (Prokaryotes > Bacteria > other Gammaproteobacteria > Shewanella)
Projected from a reference pathway through KEGG orthologs, so not all of it need apply to this organism.

[Reactions]
- UDP-N-acetyl-alpha-D-glucosamine => UDP-N-acetyl-3-(1-carboxyvinyl)-D-glucosamine. Phosphoenolpyruvate + UDP-N-acetyl-alpha-D-glucosamine <=> UDP-N-acetyl-3-(1-carboxyvinyl)-D-glucosamine + Orthophosphate (R00660, EC 2.5.1.7). Catalysed by UDP-N-acetylglucosamine 1-carboxyvinyltransferase: murA (MZ182_03335).
- UDP-N-acetyl-3-(1-carboxyvinyl)-D-glucosamine => UDP-N-acetylmuramate. UDP-N-acetylmuramate + NAD+ <=> UDP-N-acetyl-3-(1-carboxyvinyl)-D-glucosamine + NADH + H+ (R03191, EC 1.3.1.98). Catalysed by UDP-N-acetylmuramate dehydrogenase: murB (MZ182_00715).
- UDP-N-acetylmuramate => UDP-N-acetylmuramoyl-L-alanine. ATP + UDP-N-acetylmuramate + L-Alanine <=> ADP + Orthophosphate + UDP-N-acetylmuramoyl-L-alanine (R03193, EC 6.3.2.8). Catalysed by UDP-N-acetylmuramate--alanine ligase: murC (MZ182_01800).
- UDP-N-acetylmuramoyl-L-alanine => UDP-N-acetylmuramoyl-L-alanyl-D-glutamate. ATP + UDP-N-acetylmuramoyl-L-alanine + D-Glutamate <=> ADP + Orthophosphate + UDP-N-acetylmuramoyl-L-alanyl-D-glutamate (R02783, EC 6.3.2.9). Catalysed by UDP-N-acetylmuramoylalanine--D-glutamate ligase: murD (MZ182_01785).
- UDP-N-acetylmuramoyl-L-alanyl-gamma-D-glutamyl-L-lysine + D-Alanyl-D-alanine => UDPMurNAc(oyl-L-Ala-D-gamma-Glu-L-Lys-D-Ala-D-Ala). ATP + UDP-N-acetylmuramoyl-L-alanyl-gamma-D-glutamyl-L-lysine + D-Alanyl-D-alanine <=> ADP + Orthophosphate + UDPMurNAc(oyl-L-Ala-D-gamma-Glu-L-Lys-D-Ala-D-Ala) (R04573, EC 6.3.2.10). Catalysed by UDP-N-acetylmuramoyl-tripeptide--D-alanyl-D-alanine ligase: murF (MZ182_01775).
- UDPMurNAc(oyl-L-Ala-D-gamma-Glu-L-Lys-D-Ala-D-Ala) + di-trans,poly-cis-Undecaprenyl phosphate => MurAc(oyl-L-Ala-D-gamma-Glu-L-Lys-D-Ala-D-Ala)-diphospho-undecaprenol. UDPMurNAc(oyl-L-Ala-D-gamma-Glu-L-Lys-D-Ala-D-Ala) + di-trans,poly-cis-Undecaprenyl phosphate <=> UMP + MurAc(oyl-L-Ala-D-gamma-Glu-L-Lys-D-Ala-D-Ala)-diphospho-undecaprenol (R05629, EC 2.7.8.13). Catalysed by phospho-N-acetylmuramoyl-pentapeptide-transferase: mraY (MZ182_01780).
- MurAc(oyl-L-Ala-D-gamma-Glu-L-Lys-D-Ala-D-Ala)-diphospho-undecaprenol => Undecaprenyl-diphospho-N-acetylmuramoyl-(N-acetylglucosamine)-L-alanyl-gamma-D-glutamyl-L-lysyl-D-alanyl-D-alanine. MurAc(oyl-L-Ala-D-gamma-Glu-L-Lys-D-Ala-D-Ala)-diphospho-undecaprenol + UDP-N-acetyl-alpha-D-glucosamine <=> Undecaprenyl-diphospho-N-acetylmuramoyl-(N-acetylglucosamine)-L-alanyl-gamma-D-glutamyl-L-lysyl-D-alanyl-D-alanine + UDP (R05662, EC 2.4.1.227). Catalysed by UDP-N-acetylglucosamine--N-acetylmuramyl-(pentapeptide) pyrophosphoryl-undecaprenol N-acetylglucosamine transferase: murG (MZ182_01795).
- UDP-N-acetylmuramoyl-L-alanyl-D-glutamate => UDP-N-acetylmuramoyl-L-alanyl-gamma-D-glutamyl-meso-2,6-diaminopimelate. ATP + UDP-N-acetylmuramoyl-L-alanyl-D-glutamate + meso-2,6-Diaminoheptanedioate <=> ADP + Orthophosphate + UDP-N-acetylmuramoyl-L-alanyl-gamma-D-glutamyl-meso-2,6-diaminopimelate (R02788, EC 6.3.2.13). Catalysed by UDP-N-acetylmuramoyl-L-alanyl-D-glutamate--2,6-diaminopimelate ligase: murE (MZ182_01770).
- UDP-N-acetylmuramoyl-L-alanyl-gamma-D-glutamyl-meso-2,6-diaminopimelate + D-Alanyl-D-alanine => UDP-N-acetylmuramoyl-L-alanyl-D-glutamyl-6-carboxy-L-lysyl-D-alanyl-D-alanine. ATP + UDP-N-acetylmuramoyl-L-alanyl-gamma-D-glutamyl-meso-2,6-diaminopimelate + D-Alanyl-D-alanine <=> ADP + Orthophosphate + UDP-N-acetylmuramoyl-L-alanyl-D-glutamyl-6-carboxy-L-lysyl-D-alanyl-D-alanine (R04617, EC 6.3.2.10). Catalysed by UDP-N-acetylmuramoyl-tripeptide--D-alanyl-D-alanine ligase: murF.
- UDP-N-acetylmuramoyl-L-alanyl-D-glutamyl-6-carboxy-L-lysyl-D-alanyl-D-alanine + di-trans,poly-cis-Undecaprenyl phosphate => Undecaprenyl-diphospho-N-acetylmuramoyl-L-alanyl-D-glutamyl-meso-2,6-diaminopimeloyl-D-alanyl-D-alanine. UDP-N-acetylmuramoyl-L-alanyl-D-glutamyl-6-carboxy-L-lysyl-D-alanyl-D-alanine + di-trans,poly-cis-Undecaprenyl phosphate <=> UMP + Undecaprenyl-diphospho-N-acetylmuramoyl-L-alanyl-D-glutamyl-meso-2,6-diaminopimeloyl-D-alanyl-D-alanine (R05630, EC 2.7.8.13). Catalysed by phospho-N-acetylmuramoyl-pentapeptide-transferase: mraY.
- Undecaprenyl-diphospho-N-acetylmuramoyl-L-alanyl-D-glutamyl-meso-2,6-diaminopimeloyl-D-alanyl-D-alanine => Undecaprenyl-diphospho-N-acetylmuramoyl-(N-acetylglucosamine)-L-alanyl-D-glutamyl-meso-2,6-diaminopimeloyl-D-alanyl-D-alanine. Undecaprenyl-diphospho-N-acetylmuramoyl-L-alanyl-D-glutamyl-meso-2,6-diaminopimeloyl-D-alanyl-D-alanine + UDP-N-acetyl-alpha-D-glucosamine <=> Undecaprenyl-diphospho-N-acetylmuramoyl-(N-acetylglucosamine)-L-alanyl-D-glutamyl-meso-2,6-diaminopimeloyl-D-alanyl-D-alanine + UDP (R05032, EC 2.4.1.227). Catalysed by UDP-N-acetylglucosamine--N-acetylmuramyl-(pentapeptide) pyrophosphoryl-undecaprenol N-acetylglucosamine transferase: murG.
- UDP-N-acetyl-3-(1-carboxyvinyl)-D-glucosamine => UDP-N-acetylmuramate. UDP-N-acetylmuramate + NADP+ <=> UDP-N-acetyl-3-(1-carboxyvinyl)-D-glucosamine + NADPH + H+ (R03192, EC 1.3.1.98). Catalysed by UDP-N-acetylmuramate dehydrogenase: murB.
- D-Alanine <=> D-Alanyl-D-alanine. ATP + 2 D-Alanine <=> ADP + Orthophosphate + D-Alanyl-D-alanine (R01150, EC 6.3.2.4). Catalysed by D-alanine-D-alanine ligase: MZ182_09000.
- trans,trans-Farnesyl diphosphate => di-trans,poly-cis-Undecaprenyl diphosphate. trans,trans-Farnesyl diphosphate + 8 Isopentenyl diphosphate <=> di-trans,poly-cis-Undecaprenyl diphosphate + 8 Diphosphate (R06447, EC 2.5.1.31). Catalysed by undecaprenyl diphosphate synthase: MZ182_06465.
- di-trans,poly-cis-Undecaprenyl diphosphate => di-trans,poly-cis-Undecaprenyl phosphate. di-trans,poly-cis-Undecaprenyl diphosphate + H2O <=> di-trans,poly-cis-Undecaprenyl phosphate + Orthophosphate (R05627, EC 3.6.1.27). Catalysed by undecaprenyl-diphosphatase: MZ182_05280; undecaprenyl-diphosphatase: MZ182_02225.

[Other genes on the map]
- mtgA (MZ182_16350): monofunctional biosynthetic peptidoglycan transglycosylase [K03814; EC 2.4.99.28]
- MZ182_19265: PBP1A family penicillin-binding protein [K05366; EC 2.4.99.28, 3.4.16.4]
- mrcB (MZ182_02940): penicillin-binding protein 1B [K05365; EC 2.4.99.28, 3.4.16.4]
- ftsW (MZ182_01790): cell division protein FtsW [K03588; EC 2.4.99.28]
- rodA (MZ182_15575): rod shape-determining protein RodA [K05837; EC 2.4.99.28]
- mrdA (MZ182_15570): penicillin-binding protein 2 [K05515; EC 3.4.16.4]
- MZ182_01765: peptidoglycan glycosyltransferase FtsI [K03587; EC 3.4.16.4]
- MZ182_15590: serine hydrolase [K07258; EC 3.4.16.4]
- dacB (MZ182_10185): D-alanyl-D-alanine carboxypeptidase/D-alanyl-D-alanine-endopeptidase [K07259; EC 3.4.16.4, 3.4.21.-]

The pathway described above: Peptidoglycan biosynthesis - Shewanella sp. JNE2
KEGG pathway shej00550
Class: Metabolism > Glycan biosynthesis and metabolism
